Lactobacillus similis DSM 23365 = JCM 2765 (Tjmoutinho/Lactobacillus): Thiamine metabolism
Organism: Secundilactobacillus similis DSM 23365 = JCM 2765
7 reactions and 8 genes.
The model file names no subsystems; reactions are grouped by the subsystem or pathway that their identifiers have in BiGG, VMH, KEGG or MetaCyc, so a group may be only a fragment of its pathway.

1. ATP:thiamine diphosphotransferase, EC 2.7.6.2
   ATP + Thiamin <-> AMP + TPP + H+  (cytosol)
   Genes: 1423804_._4_._peg_._2471

2. ATP:thiamin-phosphate phosphotransferase, EC 2.7.4.16
   ATP + H+ + Thiamine phosphate <-> ADP + TPP  (cytosol)
   Genes: 1423804_._4_._peg_._2958

3. Thiamin hydrolase, EC 3.5.99.2
   H2O + Thiamin -> H+ + Toxopyrimidine + 4-Methyl-5--2-hydroxyethyl-thiazole  (cytosol)
   Genes: 1423804_._4_._peg_._746 or 1423804_._4_._peg_._1605

4. ATP:4-amino-5-hydroxymethyl-2-methylpyrimidine 5-phosphotransferase, EC 2.7.1.49
   ATP + Toxopyrimidine <-> ADP + H+ + 4-Amino-5-phosphomethyl-2-methylpyrimidine  (cytosol)
   Genes: 1423804_._4_._peg_._1444

5. ATP:4-amino-2-methyl-5-phosphomethylpyrimidine phosphotransferase, EC 2.7.4.7
   ATP + H+ + 4-Amino-5-phosphomethyl-2-methylpyrimidine <-> ADP + 4-Amino-2-methyl-5-diphosphomethylpyrimidine  (cytosol)
   Genes: 1423804_._4_._peg_._1444

6. 2-methyl-4-amino-5-hydroxymethylpyrimidine-diphosphate:4-methyl-5-(2-phosphoethyl)-thiazole 2-methyl-4-aminopyridine-5-methenyltransferase, EC 2.5.1.3
   4-Methyl-5--2-phosphoethyl-thiazole + 4-Amino-2-methyl-5-diphosphomethylpyrimidine <-> PPi + Thiamine phosphate  (cytosol)
   Genes: 1423804_._4_._peg_._1443 or 1423804_._4_._peg_._2009

7. ATP:4-methyl-5-(2-hydroxyethyl)-thiazole 2-phosphotransferase, EC 2.7.1.50
   ATP + 4-Methyl-5--2-hydroxyethyl-thiazole <-> ADP + H+ + 4-Methyl-5--2-phosphoethyl-thiazole  (cytosol)
   Genes: 1423804_._4_._peg_._1445

Genes: 1423804_._4_._peg_._1443, 1423804_._4_._peg_._2009, 1423804_._4_._peg_._1444, 1423804_._4_._peg_._2471, 1423804_._4_._peg_._746, 1423804_._4_._peg_._1605, 1423804_._4_._peg_._1445, 1423804_._4_._peg_._2958